Organism: Saccharomyces cerevisiae S288C
Source: YMDB

Proteins
Probable 1-acyl-sn-glycerol-3-phosphate acyltransferase (SLC1, YDL052C, P33333); Glycerol-3-phosphate O-acyltransferase 1 (GPT1, YBL011W, P32784); Glycerol-3-phosphate O-acyltransferase 2 (GPT2, YKR067W, P36148); Lysophospholipid acyltransferase (ALE1, YOR175C, Q08548); CDP-diacylglycerol--glycerol-3-phosphate 3-phosphatidyltransferase (PGS1, YCL004W, P25578); Phosphatidate cytidylyltransferase (CDS1, YBR029C, P38221); Cardiolipin synthase (CRD1, YDL142C, Q07560); Lipase 5 (TGL5, YOR081C, Q12043); Lipase 4 (TGL4, YKR089C, P36165); Phosphatidylglycerophosphatase GEP4, mitochondrial (GEP4, YHR100C, P38812); Taz1p (N1NWI7); Cld1p (N1P9W4); Mitochondrial distribution and morphology protein 35 (MDM35, YKL053C-A, O60200); Mitochondrial distribution and morphology protein 10 (MDM10, YAL010C, P18409); Maintenance of mitochondrial morphology protein 1 (MMM1, YLL006W, P41800); Mitochondrial distribution and morphology protein 34 (MDM34, YGL219C, P53083); Phosphatidate cytidylyltransferase, mitochondrial (TAM41, YGR046W, P53230); Protein UPS1, mitochondrial (UPS1, YLR193C, Q05776); Lysophosphatidic acid:oleoyl-CoA acyltransferase 1 (LOA1, YPR139C, Q06508); Mitochondrial distribution and morphology protein 12 (MDM12, YOL009C, Q92328)

Metabolites
Coenzyme A; Glycerol 3-phosphate; Pyrophosphate; LPA(16:0/0:0); Cytidine triphosphate; Palmityl-CoA; Dihydroxyacetone phosphate; Cytidine monophosphate; NADPH; NADP; hexadec-2-enoyl-CoA; palmitoyl-CoA; hydron; water; phosphate; PA(16:0/16:1(9Z)); CL(10:0/10:0/25:0/25:1(9Z)); 1-MLCL(0:0/10:0/10:0/25:0); 2-MLCL(10:0/10:0/25:0/0:0); CDP-DG(10:0/10:0); CDP-DG(25:0/25:1(9Z)); PA(10:0/10:0); Glycerone phosphate; PG(10:0/10:0); PGP(10:0/10:0)

Reactions of these enzymes among the pathway's metabolites
1. PA(10:0/10:0) + Hydrogen Ion + Cytidine triphosphate => Pyrophosphate + CDP-DG(10:0/10:0); enzyme: Phosphatidate cytidylyltransferase (CDS1), Phosphatidate cytidylyltransferase, mitochondrial (TAM41)
2. CDP-DG(10:0/10:0) + Glycerol 3-phosphate => PGP(10:0/10:0) + hydron + Cytidine monophosphate; enzyme: CDP-diacylglycerol--glycerol-3-phosphate 3-phosphatidyltransferase (PGS1)
3. PGP(10:0/10:0) + water => phosphate + PG(10:0/10:0); enzyme: Phosphatidylglycerophosphatase GEP4, mitochondrial (GEP4)
4. PG(10:0/10:0) + CDP-DG(25:0/25:1(9Z)) => Cytidine monophosphate + Hydrogen Ion + CL(10:0/10:0/25:0/25:1(9Z)); enzyme: Cardiolipin synthase (CRD1)
5. CL(10:0/10:0/25:0/25:1(9Z)) => 1-MLCL(0:0/10:0/10:0/25:0); enzyme: Cld1p (N1P9W4)
6. 2-MLCL(10:0/10:0/25:0/0:0) => CL(10:0/10:0/25:0/25:1(9Z)); enzyme: Taz1p (N1NWI7)

Pathway: Cardiolipin Biosynthesis CL(10:0/10:0/25:0/25:1(9Z)) (PW003729)